AGORA2 Blautia torques ERR1203966: Folate metabolism
Organism: Blautia torques ERR1203966
20 reactions and 16 genes.

reaction | equation | compartment | EC | gene rule | PMID
ADCS: 4-amino-4-deoxychorismate synthase | chorismate + L-glutamine => 4-amino-4-deoxychorismate + L-glutamate | cytosol | 2.6.1.85 | ERR1203966.contigs.RAST.CDS.1490 | -
DHFS: dihydrofolate synthase | ATP + Dihydropteroate + L-glutamate => ADP + 7,8-Dihydrofolate + H+ + phosphate | cytosol | 6.3.2.12 | (ERR1203966.contigs.RAST.CDS.1308 or ERR1203966.contigs.RAST.CDS.2462) and (ERR1203966.contigs.RAST.CDS.1308 or ERR1203966.contigs.RAST.CDS.2462) | -
DHFOR2: dihydrofolate reductase | 7,8-Dihydrofolate + NADP+ <=> Folate + NADPH | cytosol | 1.5.1.3 | ERR1203966.contigs.RAST.CDS.600 or ERR1203966.contigs.RAST.CDS.279 or ERR1203966.contigs.RAST.CDS.2604 | -
DHFR: Dihydrofolate Reductase | 7,8-Dihydrofolate + H+ + NADPH <=> NADP+ + 5,6,7,8-Tetrahydrofolate | cytosol | 1.5.1.3 | ERR1203966.contigs.RAST.CDS.2604 or ERR1203966.contigs.RAST.CDS.600 or ERR1203966.contigs.RAST.CDS.279 | -
FPGS_tm: TetrahydrofolateL-glutamate gamma-ligase (ADP-forming) | ATP + L-glutamate + 5,6,7,8-Tetrahydrofolate => ADP + H+ + phosphate + Tetrahydrofolyl-[Glu](2) | cytosol | 6.3.2.17 | (ERR1203966.contigs.RAST.CDS.2462 or ERR1203966.contigs.RAST.CDS.1308) and (ERR1203966.contigs.RAST.CDS.2462 or ERR1203966.contigs.RAST.CDS.1308) | -
FTHFL: Formate-Tetrahydrofolate Ligase | ATP + Formate + 5,6,7,8-Tetrahydrofolate => 10-Formyltetrahydrofolate + ADP + phosphate | cytosol | 6.3.2.17 | ERR1203966.contigs.RAST.CDS.714 | -
FPGS7: Folylpolyglutamate Synthetase (10Fthf) | 10-Formyltetrahydrofolate + ATP + 4 L-glutamate => 10-formyltetrahydrofolate-[Glu](5) + ADP + 3 H2O + H+ + phosphate | cytosol | 6.3.2.17 | (ERR1203966.contigs.RAST.CDS.1308 or ERR1203966.contigs.RAST.CDS.2462) and (ERR1203966.contigs.RAST.CDS.1308 or ERR1203966.contigs.RAST.CDS.2462) | -
MTHFC: Methenyltetrahydrofolate Cyclohydrolase | H2O + 5,10-Methenyltetrahydrofolate <=> 10-Formyltetrahydrofolate + H+ | cytosol | 3.5.4.9 | ERR1203966.contigs.RAST.CDS.714 or (ERR1203966.contigs.RAST.CDS.713 and ERR1203966.contigs.RAST.CDS.713) | -
AKP1: alkaline phosphatase (Dihydroneopterin) | 7,8-dihydroneopterin 3-triphosphate(4-) + 3 H2O => Dihydroneopterin + 2 H+ + 3 phosphate | cytosol | 3.1.3.1 | ERR1203966.contigs.RAST.CDS.1718 or ERR1203966.contigs.RAST.CDS.1306 | -
DAPMDH: Meso-diaminopimelate D-dehydrogenase | meso-2,6-Diaminoheptanedioate + H2O + NADP+ <=> H+ + L-2-Amino-6-oxopimelate + NADPH + Ammonium | cytosol | 1.4.1.16 | ERR1203966.contigs.RAST.CDS.2351 | -
DHPS: dihydropteroate synthase | 2-Amino-4-hydroxy-6-hydroxymethyl-7,8-dihydropteridine + 4-Aminobenzoate => Dihydropteroate + H2O | cytosol | 2.5.1.15 | ERR1203966.contigs.RAST.CDS.1305 | -
FTHFCL: 5-Formethyltetrahydrofolate Cyclo-Ligase | 5-formyltetrahydrofolate(2-) + ATP => ADP + 5,10-Methenyltetrahydrofolate + phosphate | cytosol | 6.3.3.2 | ERR1203966.contigs.RAST.CDS.364 | -
MTHFD: Methylenetetrahydrofolate Dehydrogenase (NADP) | 5,10-Methylenetetrahydrofolate + NADP+ <=> 5,10-Methenyltetrahydrofolate + NADPH | cytosol | 1.5.1.5 | ERR1203966.contigs.RAST.CDS.713 and ERR1203966.contigs.RAST.CDS.713 | -
HPPK: 2-amino-4-hydroxy-6-hydroxymethyldihydropteridine diphosphokinase | 2-Amino-4-hydroxy-6-hydroxymethyl-7,8-dihydropteridine + ATP => 2-Amino-4-hydroxy-6-hydroxymethyl-7,8-dihydropteridine diphosphate + AMP + H+ | cytosol | 2.7.6.3 | ERR1203966.contigs.RAST.CDS.1304 | -
FOLD3: dihydropteroate synthase | 2-Amino-4-hydroxy-6-hydroxymethyl-7,8-dihydropteridine diphosphate + 4-Aminobenzoate => Dihydropteroate + Diphosphate | cytosol | 2.5.1.15 | ERR1203966.contigs.RAST.CDS.1305 | -
METFR: methylenetetrahydrofolate reductase NADPH2 | 5-Methyltetrahydrofolate + NADP+ <=> 2 H+ + 5,10-Methylenetetrahydrofolate + NADPH | cytosol | 1.5.1.20 | ERR1203966.contigs.RAST.CDS.22 | -
r0120: GTP 7, 8-8, 9-Dihydrolase | GTP + H2O => Formamidopyrimidine nucleoside triphosphate | cytosol | 3.5.4.16 | ERR1203966.contigs.RAST.CDS.1307 | -
r0775: Formamidopyrimidine Nucleoside Triphosphate 7, 8-8, 9-Dihydrolase | Formamidopyrimidine nucleoside triphosphate + H2O => 2,5-Diaminopyrimidine nucleoside triphosphate + Formate + H+ | cytosol | 3.5.4.16 | ERR1203966.contigs.RAST.CDS.1307 | -
r0777: GTP 7, 8-8, 9-Dihydrolase | 2,5-Diaminopyrimidine nucleoside triphosphate => 2,5-Diamino-6-(5-triphosphoryl-3,4-trihydroxy-2-oxopentyl)- amino-4-oxopyrimidine | cytosol | 3.5.4.16 | ERR1203966.contigs.RAST.CDS.1307 | -
r0708: 2-Amino-4-Hydroxy-6- (Erythro-1, 2, 3-Trihydroxypropyl) Dihydropteridine Triphosphate 7, 8-8, 9-Dihydrolase | 7,8-dihydroneopterin 3-triphosphate(4-) + H2O => 2,5-Diamino-6-(5-triphosphoryl-3,4-trihydroxy-2-oxopentyl)- amino-4-oxopyrimidine | cytosol | 3.5.4.16 | ERR1203966.contigs.RAST.CDS.1307 | -